One subsystem of Model Exported from COBRA Toolbox (emilpaulitz/PCM), a genome-scale metabolic model of an organism or community that the file does not name: 4 reactions and 4 genes.

1. ATP:selenate adenylyltransferase, EC 2.7.7.4
   Adenosine 5-triphosphate + H+, proton + Selenate + 0.413873 prot_Q43870 -> Diphosphate, Pyrophosphate + Adenylyl selenate  (chloroplast)
   Genes: At1g19920
   Note: Imported from aragem model, gpr from Uniprot

2. ATP:selenate adenylyltransferase, EC 2.7.7.4
   Adenosine 5-triphosphate + H+, proton + Selenate + 0.39706 prot_Q9LIK9 -> Diphosphate, Pyrophosphate + Adenylyl selenate  (chloroplast)
   Genes: At3g22890
   Note: Imported from aragem model, gpr from Uniprot

3. ATP:selenate adenylyltransferase, EC 2.7.7.4
   Adenosine 5-triphosphate + H+, proton + Selenate + 0.401466 prot_O23324 -> Diphosphate, Pyrophosphate + Adenylyl selenate  (chloroplast)
   Genes: At4g14680
   Note: Imported from aragem model, gpr from Uniprot

4. ATP:selenate adenylyltransferase, EC 2.7.7.4
   Adenosine 5-triphosphate + H+, proton + Selenate + 0.402207 prot_Q9S7D8 -> Diphosphate, Pyrophosphate + Adenylyl selenate  (chloroplast)
   Genes: At5g43780
   Note: Imported from aragem model, gpr from Uniprot

Subsystem: MetaCyc:selenate reduction